Path2Models BMID000000140941: Insect hormone biosynthesis
Organism: Clostridium tetani (strain Massachusetts / E88)
1 reaction.
The model assigns no subsystems; reactions are grouped by the KEGG pathway of their KEGG reaction, so a group may be only a fragment of its pathway. Arrows are two-way because the pipeline did not curate directions.

- H(+) + (2E,6E)-farnesal + NADPH <=> (2E,6E)-farnesol + NADP(+) in the intracellular. 2-trans,6-trans-farnesol:NADP+ 1-oxidoreductase (EC 1.1.1.216), no gene assigned. KEGG R03264.